Terpenoid backbone biosynthesis in Lactobacillus sp. UMNPBX10
Subsystem of Lactobacillus sp. UMNPBX10 (Tjmoutinho/Lactobacillus), a genome-scale metabolic model of Lactobacillus sp. UMNPBX10. It holds 9 reactions and 8 genes.
The model file names no subsystems; reactions are grouped by the subsystem or pathway that their identifiers have in BiGG, VMH, KEGG or MetaCyc, so a group may be only a fragment of its pathway.

- ATP + Mevalonic acid <=> ADP + H+ + 5-phosphomevalonate in the cytosol. ATP:(R)-mevalonate 5-phosphotransferase (EC 2.7.1.36), encoded by 2042037_._3_._peg_._1362 or 2042037_._3_._peg_._1710.
- ATP + H+ + 5-phosphomevalonate <=> ADP + 5-diphosphomevalonate in the cytosol. ATP:(R)-5-phosphomevalonate phosphotransferase (EC 2.7.4.2), encoded by 2042037_._3_._peg_._1364.
- ATP + 5-diphosphomevalonate => ADP + Phosphate + CO2 + Isopentenyldiphosphate in the cytosol. ATP:(R)-5-diphosphomevalonate carboxy-lyase (adding ATP; isopentenyl-diphosphate-forming) (EC 4.1.1.33), encoded by 2042037_._3_._peg_._1363.
- Isopentenyldiphosphate <=> DMAPP in the cytosol. Isopentenyl-diphosphate delta3-delta2-isomerase (EC 5.3.3.2), encoded by 2042037_._3_._peg_._1365.
- Isopentenyldiphosphate + DMAPP => PPi + H+ + Geranyldiphosphate in the cytosol. Dimethylallyl-diphosphate:isopentenyl-diphosphate (EC 2.5.1.1), encoded by 2042037_._3_._peg_._2082.
- Isopentenyldiphosphate + Geranyldiphosphate => PPi + H+ + Farnesyldiphosphate in the cytosol. Geranyl-diphosphate:isopentenyl-diphosphate geranyltrans-transferase (EC 2.5.1.10), encoded by 2042037_._3_._peg_._2082 or 2042037_._3_._peg_._2082.
- 8 Isopentenyldiphosphate + Farnesyldiphosphate <=> 8 PPi + 8 H+ + Bactoprenyl diphosphate in the cytosol. Undecaprenyl diphosphate synthase (EC 2.5.1.31), encoded by 2042037_._3_._peg_._1646.
- 3 Isopentenyldiphosphate + Farnesyldiphosphate => 3 PPi + 3 H+ + all-trans-Hexaprenyl diphosphate in the cytosol. (2E,6E)-farnesyl-diphosphate:isopentenyl-diphosphate farnesyltranstransferase (adding 3 isopentenyl units) (EC 2.5.1.83), no gene assigned.
- 2 NAD + CoA + Mevalonic acid <=> 2 NADH + 2 H+ + HMG-CoA in the cytosol. (R)-Mevalonate:NAD+ oxidoreductase (CoA-acetylating) (EC 1.1.1.88), encoded by 2042037_._3_._peg_._307.

Genes: 2042037_._3_._peg_._1365, 2042037_._3_._peg_._1363, 2042037_._3_._peg_._1362, 2042037_._3_._peg_._1710, 2042037_._3_._peg_._307, 2042037_._3_._peg_._2082, 2042037_._3_._peg_._1364, 2042037_._3_._peg_._1646